De Novo Triacylglycerol Biosynthesis TG(16:0/20:0/16:0) (PW169801)

Organism: Rattus norvegicus
Category: Metabolic
Propagated by homology from PW018567

Description
A triglyceride (TG, triacylglycerol, TAG, or triacylglyceride) is an ester derived from glycerol and three fatty acids. Triglycerides are the main constituents of body fat in humans and other animals, as well as vegetable fat. They are also present in the blood to enable the bidirectional transference of adipose fat and blood glucose from the liver, and are a major component of human skin oils. (Wikipedia) De novo biosynthesis of triglycerides is also known as the phosphatidic acid pathway, and it is mainly associated with the liver and adipose tissue. All membrane-localized enzymes are coloured dark green in the image. First, dihydroxyacetone phosphate (or glycerone phosphate) from glycolysis is used by the cytosolic enzyme glycerol-3-phosphate dehydrogenase [NAD(+)] to synthesize sn-glycerol 3-phosphate. Second, the mitochondrial outer membrane enzyme glycerol-3-phosphate acyltransferase esterifies an acyl-group to the sn-1 position of sn-glycerol 3-phosphate to form 1-acyl-sn-glycerol 3-phosphate (lysophosphatidic acid or LPA). The next three steps are localized to the endoplasmic reticulum membrane. The enzyme 1-acyl-sn-glycerol-3-phosphate acyltransferase converts LPA into phosphatidic acid (1,2-diacyl-sn-glycerol 3-phosphate) by esterifying an acyl-group to the sn-2 position of the glycerol backbone. Next, magnesium-dependent phosphatidate phosphatase catalyzes the conversion of phosphatidic acid into diacylglycerol. Last, the enzyme diacylglycerol O-acyltransferase synthesizes triacylglycerol from diacylglycerol and a fatty acyl-CoA.

Proteins
Glycerol-3-phosphate dehydrogenase [NAD(+)], cytoplasmic (Gpd1, Q5I0F4)

Metabolites
Coenzyme A; DG(16:0/20:0/0:0); Dihydroxyacetone phosphate; Eicosanoyl-CoA; Glycerol 3-phosphate; Hydrogen Ion; LysoPA(16:0/0:0); NAD; NADH; PA(16:0/20:0); Phosphate; TG(16:0/20:0/16:0); Water

Reactions among these elements
1. Dihydroxyacetone phosphate + NADH => Glycerol 3-phosphate + NAD; catalyst: Glycerol-3-phosphate dehydrogenase [NAD(+)], cytoplasmic
2. LysoPA(16:0/0:0) + Eicosanoyl-CoA => Coenzyme A + PA(16:0/20:0); catalyst: 1-Acyl-sn-glycerol-3-phosphate acyltransferase
3. PA(16:0/20:0) + Water => DG(16:0/20:0/0:0) + Phosphate; catalyst: Phosphatidate phosphatase